B_wexlerae (DriesClose/Validation-PaRMMoSaHN): 4-hydroxybenzoate biosynthesis III (plants)
Organism: an organism or community that the file does not name
11 reactions and 2 genes.

1. Ferulate:CoA ligase (AMP-forming) (rxn01571_c0), EC 6.2.1.34
   ATP + CoA + Ferulate → PPi + H+ + AMP + Feruloyl-CoA  (cytosol)
   Genes: KMAKEL_13825
   KEGG R02194; MetaNetX MNXR99582

2. (S)-3-Hydroxyhexadecanoyl-CoA:NAD+ oxidoreductase (rxn03239_c0), EC 1.1.1.211
   NAD + (S)-3-Hydroxyhexadecanoyl-CoA ⇌ H+ + NADH + 3-Oxopalmitoyl-CoA  (cytosol)
   Genes: KMAKEL_15475
   KEGG R04737; MetaNetX MNXR100548

3. (S)-3-Hydroxydodecanoyl-CoA:NAD+ oxidoreductase (rxn03242_c0), EC 1.1.1.211
   NAD + (S)-3-Hydroxydodecanoyl-CoA ⇌ H+ + NADH + 3-Oxododecanoyl-CoA  (cytosol)
   Genes: KMAKEL_15475
   KEGG R04741; MetaNetX MNXR100546

4. (S)-Hydroxydecanoyl-CoA:NAD+ oxidoreductase (rxn03244_c0), EC 1.1.1.211
   NAD + (S)-Hydroxydecanoyl-CoA ⇌ H+ + NADH + 3-Oxodecanoyl-CoA  (cytosol)
   Genes: KMAKEL_15475
   KEGG R04743; MetaNetX MNXR100545

5. (S)-Hydroxyoctanoyl-CoA:NAD+ oxidoreductase (rxn03246_c0), EC 1.1.1.211
   NAD + (S)-Hydroxyoctanoyl-CoA ⇌ H+ + NADH + 3-Oxooctanoyl-CoA  (cytosol)
   Genes: KMAKEL_15475
   KEGG R04745; MetaNetX MNXR100544

6. (S)-Hydroxyhexanoyl-CoA:NAD+ oxidoreductase (rxn03249_c0), EC 1.1.1.211
   NAD + (S)-Hydroxyhexanoyl-CoA ⇌ H+ + NADH + 3-Oxohexanoyl-CoA  (cytosol)
   Genes: KMAKEL_15475
   KEGG R04748; MetaNetX MNXR100543

7. (3S)-3-Hydroxyacyl-CoA:NAD+ oxidoreductase (rxn06037_c0), EC 1.1.1.211
   NAD + (S)-3-Hydroxyacyl-CoA ⇌ H+ + NADH + 3-Oxoacyl-CoA  (cytosol)
   Genes: KMAKEL_15475
   KEGG R01778; MetaNetX MNXR100551

8. (S)-3-Hydroxytetradecanoyl-CoA:NAD+ oxidoreductase (rxn06777_c0), EC 1.1.1.211
   H+ + NADH + 3-Oxotetradecanoyl-CoA → NAD + (S)-3-Hydroxytetradecanoyl-CoA  (cytosol)
   Genes: KMAKEL_15475
   KEGG R04739; MetaNetX MNXR100547

9. rxn07680 (rxn07680_c0), EC 1.1.1.211
   NAD + 3-Hydroxy-OPC8-CoA ⇌ H+ + NADH + 3-Oxo-OPC8-CoA  (cytosol)
   Genes: KMAKEL_15475
   KEGG R07890; MetaNetX MNXR111473

10. rxn07684 (rxn07684_c0), EC 1.1.1.211
   NAD + 3-Hydroxy-OPC6-CoA ⇌ H+ + NADH + 3-Oxo-OPC6-CoA  (cytosol)
   Genes: KMAKEL_15475
   KEGG R07894; MetaNetX MNXR111477

11. rxn07688 (rxn07688_c0), EC 1.1.1.211
   NAD + 3-Hydroxy-OPC4-CoA ⇌ H+ + NADH + 3-Oxo-OPC4-CoA  (cytosol)
   Genes: KMAKEL_15475
   KEGG R07898; MetaNetX MNXR111481